Sulfur metabolism in Lactobacillus plantarum (strain ST-III)
Subsystem of Path2Models BMID000000141441, a genome-scale metabolic model of Lactobacillus plantarum (strain ST-III). It holds 9 reactions and 6 genes.
The model assigns no subsystems; reactions are grouped by the KEGG pathway of their KEGG reaction, so a group may be only a fragment of its pathway. Arrows are two-way because the pipeline did not curate directions.

- H(+) + 3'-phosphoadenosine-5'-phosphosulfate + ADP <-> adenosine 5'-phosphosulfate + ATP in the intracellular. ATP:adenylylsulfate 3'-phosphotransferase (EC 2.7.1.25), encoded by LPST_C1107. KEGG R00509.
- H(+) + ATP + sulfate <-> diphosphate(3-) + adenosine 5'-phosphosulfate in the intracellular. ATP:sulfate adenylyltransferase (EC 2.7.7.4), encoded by LPST_C1106. KEGG R00529.
- H2O + 3'-phosphoadenosine-5'-phosphosulfate <-> adenosine 5'-phosphosulfate + phosphate in the intracellular. 3'-Phospho-5'-adenylyl sulfate 3'-phosphohydrolase (EC 3.1.3.7), encoded by LPST_C1107. KEGG R00508.
- H(+) + sulfate + ADP <-> adenosine 5'-phosphosulfate + phosphate in the intracellular. ADP:sulfate adenylyltransferase (EC 2.7.7.5), encoded by LPST_C1106. KEGG R00530.
- H2O + adenosine 5'-phosphosulfate <-> 2 H(+) + AMP + sulfate in the intracellular. Adenylylsulfate sulfohydrolase (EC 3.6.2.1), encoded by LPST_C1106. KEGG R00531.
- acetate + L-cysteine zwitterion <-> O-acetyl-L-serine zwitterion + hydrogen sulfide in the intracellular. O3-acetyl-L-serine:hydrogen-sulfide 2-amino-2-carboxyethyltransferase (EC 2.5.1.47, 2.5.1.49, 2.5.1.65, 4.2.99.8), encoded by LPST_C0209. KEGG R00897.
- CoA + O-acetyl-L-serine zwitterion <-> acetyl-CoA(4-) + L-serine in the intracellular. acetyl-CoA:L-serine O-acetyltransferase (EC 2.3.1.30), encoded by LPST_C0207. KEGG R00586.
- O-succinyl-L-homoserinate(1-) + hydrogen sulfide <-> homocysteine zwitterion + succinate(2-) in the intracellular. O4-succinyl-L-homoserine:hydrogen sulfide S-(3-amino-3-carboxypropyl)transferase (EC 2.5.1.-, 2.5.1.48, 4.2.99.9), encoded by LPST_C2165. KEGG R01288.
- CoA + O-succinyl-L-homoserinate(1-) <-> L-homoserine zwitterion + succinyl-CoA(5-) in the intracellular. Succinyl-CoA:L-homoserine O-succinyltransferase (EC 2.3.1.46), encoded by LPST_C2091. KEGG R01777.

Genes: LPST_C1106, LPST_C1107, LPST_C2165, LPST_C0209, LPST_C0207, LPST_C2091